Lreu_100_23 (Lactobacillus_reuteri_MM41A_GEM): Tyrosine, Tryptophan, and Phenylalanine Metabolism
Organism: Limosilactobacillus reuteri
16 reactions and 24 genes.
The model file names no subsystems; reactions are grouped by the subsystem or pathway that their identifiers have in BiGG, VMH, KEGG or MetaCyc, so a group may be only a fragment of its pathway.

- D-Erythrose 4-phosphate + H2O + Phosphoenolpyruvate => 2-Dehydro-3-deoxy-D-arabino-heptonate 7-phosphate + Phosphate in the cytosol. 3-deoxy-D-arabino-heptulosonate 7-phosphate synthetase (EC 2.5.1.54), encoded by LLMG_RS00665_missing or LLMG_RS06200_missing.
- 2-Dehydro-3-deoxy-D-arabino-heptonate 7-phosphate => 3-Dehydroquinate + Phosphate in the cytosol. 3-dehydroquinate synthase (EC 4.2.3.4), encoded by LLMG_RS09700_missing.
- 3-Dehydroquinate <=> 3-Dehydroshikimate + H2O in the cytosol. 3-dehydroquinate dehydratase, irreversible (EC 4.2.1.10), encoded by LLMG_RS04035_missing.
- 3-Dehydroshikimate + H+ + NADPH <=> NADP+ + Shikimate in the cytosol. Shikimate dehydrogenase (EC 1.1.1.25, 1.1.1.282), encoded by LLMG_RS09705_missing.
- ATP + Shikimate => ADP + H+ + Shikimate 5-phosphate in the cytosol. Shikimate kinase (EC 2.7.1.71), encoded by LLMG_RS09635_missing.
- Phosphoenolpyruvate + Shikimate 5-phosphate <=> 5-O-(1-Carboxyvinyl)-3-phosphoshikimate + Phosphate in the cytosol. 3-phosphoshikimate 1-carboxyvinyltransferase (EC 2.5.1.19), encoded by LLMG_RS09640_missing.
- 5-O-(1-Carboxyvinyl)-3-phosphoshikimate => Chorismate + Phosphate in the cytosol. Chorismate synthase (EC 4.2.3.5), encoded by LLMG_RS09680_missing.
- Chorismate + L-Glutamine => Anthranilate + L-Glutamate + H+ + Pyruvate in the cytosol. Anthranilate synthase (EC 4.1.3.27), encoded by LLMG_RS05235_missing and LLMG_RS05240_missing.
- Anthranilate + 5-Phospho-alpha-D-ribose 1-diphosphate => Diphosphate + N-(5-Phospho-D-ribosyl)anthranilate in the cytosol. Anthranilate phosphoribosyltransferase (EC 2.4.2.18), encoded by LLMG_RS05245_missing.
- N-(5-Phospho-D-ribosyl)anthranilate <=> 1-(2-Carboxyphenylamino)-1-deoxy-D-ribulose 5-phosphate in the cytosol. Phosphoribosylanthranilate isomerase (irreversible) (EC 5.3.1.24), encoded by LLMG_RS05270_missing.
- 1-(2-Carboxyphenylamino)-1-deoxy-D-ribulose 5-phosphate + H+ => C'-(3-Indolyl)-glycerol 3-phosphate + CO2 + H2O in the cytosol. Indole-3-glycerol-phosphate synthase (EC 4.1.1.48), encoded by LLMG_RS05265_missing.
- C'-(3-Indolyl)-glycerol 3-phosphate + L-Serine => Glyceraldehyde 3-phosphate + H2O + L-Tryptophan in the cytosol. Tryptophan synthase (indoleglycerol phosphate) (EC 4.2.1.20), encoded by LLMG_RS05280_missing and LLMG_RS05285_missing.
- 2-Oxoglutarate + L-Phenylalanine <=> L-Glutamate + Phenylpyruvate in the cytosol. Phenylalanine transaminase (EC 2.6.1.1, 2.6.1.42, 2.6.1.5, 2.6.1.57, 2.6.1.58, 2.6.1.9), encoded by ((LLMG_RS06585_missing or (LREU23DRAFT_RS07710 or LLMG_RS10105_missing)) or (LREU23DRAFT_RS05825 or lp_2684_missing or lp_1739_missing)) or LREU23DRAFT_RS09345.
- 2-Oxoglutarate + L-Tyrosine <=> 3-(4-Hydroxyphenyl)pyruvate + L-Glutamate in the cytosol. Tyrosine transaminase (EC 2.6.1.1, 2.6.1.5, 2.6.1.57, 2.6.1.9), encoded by ((LLMG_RS06585_missing or (LREU23DRAFT_RS07710 or LLMG_RS10105_missing)) or (LREU23DRAFT_RS05825 or lp_2684_missing or lp_1739_missing)) or LREU23DRAFT_RS09345.
- Chorismate => Prephenate in the cytosol. Chorismate mutase (EC 5.4.99.5), encoded by LLMG_RS12465_missing.
- NAD+ + Prephenate => 3-(4-Hydroxyphenyl)pyruvate + CO2 + NADH in the cytosol. Prephenate dehydrogenase (EC 1.3.1.12), encoded by LLMG_RS09645_missing.